Polyprenyl Metabolism in Staphylococcus aureus subsp. aureus N315
Subsystem of Published model iSB619, a genome-scale metabolic model of Staphylococcus aureus subsp. aureus N315. It holds 1 reaction and 1 gene.
The model file names no subsystems; reactions are grouped by the subsystem or pathway that their identifiers have in BiGG, VMH, KEGG or MetaCyc, so a group may be only a fragment of its pathway.

reaction | equation | compartment | EC | gene rule | PMID
undecaprenyl-diphosphate synthase | all trans Decaprenyl diphosphate + Isopentenyl diphosphate => Diphosphate + Undecaprenyl diphosphate | cytosol | - | SA1103 | -